Rhodoferax (diana-sz/community_ecms): [array([], dtype='<U1')] (part 3 of 4)
Organism: an organism or community that the file does not name
829 reactions.

375. dihydoorotic acid dehydrogenase (quinone8) (DHORD2)
   (S)-Dihydroorotate + ubq8 => Orotate + ubq8h2  (cytosol)

376. orotate phosphoribosyltransferase (ORPT), EC 2.4.2.10
   Orotidine 5'-phosphate + Diphosphate <=> Orotate + 5-Phospho-alpha-D-ribose 1-diphosphate  (cytosol)

377. orotate transport via sodium symport (OROTt2_2)
   Sodium [extracellular space] + Orotate [extracellular space] <=> Sodium [cytosol] + Orotate [cytosol]

378. anthranilate phosphoribosyltransferase (ANPRT), EC 2.4.2.18
   Anthranilate + 5-Phospho-alpha-D-ribose 1-diphosphate => Diphosphate + N-(5-Phospho-D-ribosyl)anthranilate  (cytosol)

379. phosphoribosylanthranilate isomerase (PRAI), EC 5.3.1.24
   N-(5-Phospho-D-ribosyl)anthranilate <=> 1-(2-Carboxyphenylamino)-1-deoxy-D-ribulose 5-phosphate  (cytosol)

380. indole-3-glycerol-phosphate synthase (IGPS), EC 4.1.1.48
   1-(2-Carboxyphenylamino)-1-deoxy-D-ribulose 5-phosphate + H+ => C'-(3-Indolyl)-glycerol 3-phosphate + CO2 + H2O  (cytosol)

381. tryptophan synthase (indoleglycerol phosphate) (TRPS1), EC 4.2.1.20
   C'-(3-Indolyl)-glycerol 3-phosphate + ser-L => Glyceraldehyde 3-phosphate + H2O + trp-L  (cytosol)

382. glyceraldehyde-3-phosphate dehydrogenase (NAD) (GAPD), EC 1.2.1.12, 1.2.1.59
   Glyceraldehyde 3-phosphate + NAD+ + Phosphate <=> 3-Phospho-D-glyceroyl phosphate + H+ + NADH  (cytosol)

383. acylphosphatase (ACYP), EC 3.6.1.7
   3-Phospho-D-glyceroyl phosphate + H2O => 3-Phospho-D-glycerate + H+ + Phosphate  (cytosol)

384. phosphoglycerate dehydrogenase (PGCDr)
   3-Phospho-D-glycerate + NAD+ <=> 3-Phosphohydroxypyruvate + H+ + NADH  (cytosol)

385. phosphoglycerate mutase (PGM), EC 5.4.2.1, 5.4.2.11, 5.4.2.12
   3-Phospho-D-glycerate <=> D-Glycerate 2-phosphate  (cytosol)

386. phosphoglycerate dehydrogenase (PGCD), EC 1.1.1.95
   3-Phospho-D-glycerate + NAD+ => 3-Phosphohydroxypyruvate + H+ + NADH  (cytosol)

387. phosphoglycerate kinase (PGK), EC 2.7.2.3
   3-Phospho-D-glyceroyl phosphate + ADP C10H12N5O10P2 <=> 3-Phospho-D-glycerate + ATP C10H12N5O13P3  (cytosol)

388. transaldolase (TAL)
   Glyceraldehyde 3-phosphate + Sedoheptulose 7-phosphate <=> D-Erythrose 4-phosphate + D-Fructose 6-phosphate  (cytosol)

389. Erythrose 4-phosphate dehydrogenase (E4PD), EC 1.2.1.72
   D-Erythrose 4-phosphate + H2O + NAD+ <=> 4-Phospho-D-erythronate + 2 H+ + NADH  (cytosol)

390. Erythronate 4-phosphate (4per) dehydrogenase (PERD), EC 1.1.1.290
   4-Phospho-D-erythronate + NAD+ <=> H+ + NADH + 2-Oxo-3-hydroxy-4-phosphobutanoate  (cytosol)

391. transketolase (TKT2), EC 2.2.1.1
   D-Erythrose 4-phosphate + xu5p-D <=> D-Fructose 6-phosphate + Glyceraldehyde 3-phosphate  (cytosol)

392. mannose-6-phosphate isomerase (MAN6PI), EC 5.3.1.8
   D-Mannose 6-phosphate <=> D-Fructose 6-phosphate  (cytosol)

393. phosphofructokinase (PFK), EC 2.7.1.11
   ATP C10H12N5O13P3 + D-Fructose 6-phosphate => ADP C10H12N5O10P2 + D-Fructose 1,6-bisphosphate + H+  (cytosol)

394. fructose-bisphosphatase (FBP), EC 3.1.3.11
   D-Fructose 1,6-bisphosphate + H2O => D-Fructose 6-phosphate + Phosphate  (cytosol)

395. transketolase (TKT1), EC 2.2.1.1
   Alpha-D-Ribose 5-phosphate + xu5p-D <=> Glyceraldehyde 3-phosphate + Sedoheptulose 7-phosphate  (cytosol)

396. sedoheptulose 7-phosphate isomerase (S7PI), EC 5.3.1.28
   Sedoheptulose 7-phosphate <=> D Glycero D manno heptose 7 phosphate  (cytosol)

397. D-glycero-D-manno-heptose 7-phosphate kinase (GMHEPK)
   ATP C10H12N5O13P3 + D Glycero D manno heptose 7 phosphate => ADP C10H12N5O10P2 + gmh17bp + H+  (cytosol)

398. D-glycero-D-manno-heptose 1,7-bisphosphate phosphatase (GMHEPPA)
   gmh17bp + H2O => gmh1p + Phosphate  (cytosol)

399. D-glycero-D-manno-hepose 1-phosphate adenyltransferase (GMHEPAT), EC 2.7.7.70
   ATP C10H12N5O13P3 + gmh1p + H+ => adphep-D,D + Diphosphate  (cytosol)

400. ADP-D-glycero-D-manno-heptose epimerase (AGMHE), EC 5.1.3.20
   adphep-D,D => adphep-L,D  (cytosol)

401. 3-deoxy-D-arabino-heptulosonate 7-phosphate synthetase (DAHPS)
   D-Erythrose 4-phosphate + H2O + Phosphoenolpyruvate => 2-Dehydro-3-deoxy-D-arabino-heptonate 7-phosphate + Phosphate  (cytosol)

402. 3-dehydroquinate synthase (DHQS), EC 4.2.3.4
   2-Dehydro-3-deoxy-D-arabino-heptonate 7-phosphate => 3-Dehydroquinate + Phosphate  (cytosol)

403. 3-dehydroquinate dehydratase (DHQD1)
   3-Dehydroquinate <=> 3-Dehydroshikimate + H2O  (cytosol)

404. shikimate dehydrogenase (SHK3D)
   3-Dehydroshikimate + H+ + NADPH <=> NADP+ + Shikimate  (cytosol)

405. shikimate kinase (SHKK), EC 2.7.1.71
   ATP C10H12N5O13P3 + Shikimate => ADP C10H12N5O10P2 + H+ + Shikimate 5-phosphate  (cytosol)

406. 3-phosphoshikimate 1-carboxyvinyltransferase (PSCVT), EC 2.5.1.19
   Phosphoenolpyruvate + Shikimate 5-phosphate <=> 5-O-(1-Carboxyvinyl)-3-phosphoshikimate + Phosphate  (cytosol)

407. chorismate synthase (CHORS), EC 4.2.3.5
   5-O-(1-Carboxyvinyl)-3-phosphoshikimate => Chorismate + Phosphate  (cytosol)

408. 4-amino-4-deoxychorismate synthase (ADCS), EC 2.6.1.85
   Chorismate + gln-L => 4-amino-4-deoxychorismate + glu-L  (cytosol)

409. 4-aminobenzoate synthase (ADCL), EC 4.1.3.38
   4-amino-4-deoxychorismate => 4-Aminobenzoate + H+ + Pyruvate  (cytosol)

410. dihydropteroate synthase (DHPS3)
   2 Amino 4 hydroxy 6 hydroxymethyl 7 8 dihydropteridine diphosphate + 4-Aminobenzoate => Dihydropteroate + Diphosphate  (cytosol)

411. 2,3-Diaminopropionate ammonia-lyase (DAPAL), EC 4.3.1.15
   23dap + H2O <=> 2 Ammonium + Pyruvate  (cytosol)

412. dihydrodipicolinate synthase (DHDPS)
   L-Aspartate 4-semialdehyde + Pyruvate => 2,3-Dihydrodipicolinate + 2 H2O + H+  (cytosol)

413. dihydrodipicolinate reductase (NADPH) (DHDPRy), EC 1.3.1.26
   2,3-Dihydrodipicolinate + H+ + NADPH => NADP+ + 2,3,4,5-Tetrahydrodipicolinate  (cytosol)

414. tetrahydropicolinate succinylase (THDPS), EC 2.3.1.117
   H2O + Succinyl-CoA + 2,3,4,5-Tetrahydrodipicolinate => CoA + N-Succinyl-2-L-amino-6-oxoheptanedioate  (cytosol)

415. pyruvate reversible transport via proton symport (PYRt2)
   H+ [extracellular space] + Pyruvate [extracellular space] <=> H+ [cytosol] + Pyruvate [cytosol]

416. acetolactate synthase (Also catalyzes ACHBS) (ACLS), EC 2.2.1.6
   H+ + 2 Pyruvate => (S)-2-Acetolactate + CO2  (cytosol)

417. ketol-acid reductoisomerase (2,3-dihydroxy-3-methylbutanoate) (KARA1), EC 1.1.1.383, 1.1.1.86
   (R)-2,3-Dihydroxy-3-methylbutanoate + NADP+ <=> (S)-2-Acetolactate + H+ + NADPH  (cytosol)

418. L-glutamate transport in/out via proton symporter (GLUt6)
   glu-L [extracellular space] + H+ [extracellular space] <=> glu-L [cytosol] + H+ [cytosol]

419. tyrosine transaminase (TYRTA), EC 2.6.1.1, 2.6.1.5, 2.6.1.57
   2-Oxoglutarate + tyr-L <=> 3-(4-Hydroxyphenyl)pyruvate + glu-L  (cytosol)

420. leucine transaminase (irreversible) (LEUTAi), EC 2.6.1.42, 2.6.1.6, 2.6.1.67
   4-Methyl-2-oxopentanoate + glu-L => 2-Oxoglutarate + leu-L  (cytosol)

421. valine transaminase (VALTA), EC 2.6.1.42, 2.6.1.6
   2-Oxoglutarate + val-L <=> 3-Methyl-2-oxobutanoate + glu-L  (cytosol)

422. 2-oxoisovalerate dehydrogenase (acylating; 3-methyl-2-oxobutanoate) (OIVD2), EC 1.2.1.25
   3-Methyl-2-oxobutanoate + CoA + NAD+ => CO2 + Isobutyryl-CoA + NADH  (cytosol)

423. acyl-CoA dehydrogenase (isobutyryl-CoA) (ACOAD19)
   2 Isobutyryl-CoA + O2 => 2 2-Methylprop-2-enoyl-CoA + 2 H2O  (cytosol)

424. Leucyl-tRNA synthetase (LEUTRS), EC 6.1.1.4
   ATP C10H12N5O13P3 + leu-L + TRNA(Leu) => AMP + L-Leucyl-tRNA(Leu) + Diphosphate  (cytosol)

425. anthranilate synthase (ANS1)
   Chorismate + gln-L => Anthranilate + glu-L + H+ + Pyruvate  (cytosol)

426. chorismate mutase (CHORM), EC 5.4.99.5
   Chorismate => Prephenate  (cytosol)

427. prephenate dehydrogenase (PPND), EC 1.3.1.12
   NAD+ + Prephenate => 3-(4-Hydroxyphenyl)pyruvate + CO2 + NADH  (cytosol)

428. prephenate dehydratase (PPNDH), EC 4.2.1.51, 4.2.1.91
   H+ + Prephenate => CO2 + H2O + Phenylpyruvate  (cytosol)

429. chorismate pyruvate lyase (CHRPL), EC 4.1.3.40
   Chorismate => 4-Hydroxybenzoate + Pyruvate  (cytosol)

430. 4-hydroxybenzoyl-CoA thioesterase (4HBTE)
   4hbcoa + H2O <=> 4-Hydroxybenzoate + CoA + H+  (cytosol)

431. 4-hydroxybenzoate 3-monooxygenase (HBZ3MO)
   4-Hydroxybenzoate + H+ + NADPH + O2 => 3,4-Dihydroxybenzoate + H2O + NADP+  (cytosol)

432. protocatechuate 4,5-oxidoreductase (PC45DO)
   3,4-Dihydroxybenzoate + O2 <=> 4chms + H+  (cytosol)

433. 4-carboxy-2-hydroxymuconate-6-semialdehyde dehydrogenase (4CHSDH)
   4chms + H2O + NADP+ <=> 4chccm + 2 H+ + NADPH  (cytosol)

434. 4-Carboxy-4-hydroxy-2-oxoadipate hydrolase (4CHOAHL)
   4chccm + H2O <=> 4choa  (cytosol)

435. Tryptophanyl-tRNA synthetase (TRPTRS), EC 6.1.1.2
   ATP C10H12N5O13P3 + TRNA(Trp) + trp-L => AMP + Diphosphate + L-Tryptophanyl-tRNA(Trp)  (cytosol)

436. ATP phosphoribosyltransferase (ATPPRT), EC 2.4.2.17
   ATP C10H12N5O13P3 + 5-Phospho-alpha-D-ribose 1-diphosphate => Diphosphate + 1-(5-Phosphoribosyl)-ATP  (cytosol)

437. phosphoribosyl-ATP pyrophosphatase (PRATPP), EC 3.6.1.31
   H2O + 1-(5-Phosphoribosyl)-ATP => H+ + Diphosphate + 1-(5-Phosphoribosyl)-AMP  (cytosol)

438. phosphoribosyl-AMP cyclohydrolase (PRAMPC), EC 3.5.4.19
   H2O + H+ + 1-(5-Phosphoribosyl)-AMP => 1-(5-Phosphoribosyl)-5-[(5-phosphoribosylamino)methylideneamino]imidazole-4-carboxamide  (cytosol)

439. 1-(5-phosphoribosyl)-5-[(5-phosphoribosylamino)methylideneamino)imidazole-4-carboxamide isomerase (PRMICI), EC 5.3.1.16
   1-(5-Phosphoribosyl)-5-[(5-phosphoribosylamino)methylideneamino]imidazole-4-carboxamide <=> 5-[(5-phospho-1-deoxyribulos-1-ylamino)methylideneamino]-1-(5-phosphoribosyl)imidazole-4-carboxamide  (cytosol)

440. Imidazole-glycerol-3-phosphate synthase (IG3PS), EC 2.4.2.-, 4.1.3.-, 4.3.2.
   gln-L + 5-[(5-phospho-1-deoxyribulos-1-ylamino)methylideneamino]-1-(5-phosphoribosyl)imidazole-4-carboxamide => 5-Amino-1-(5-Phospho-D-ribosyl)imidazole-4-carboxamide + D-erythro-1-(Imidazol-4-yl)glycerol 3-phosphate + glu-L + 2 H+  (cytosol)

441. imidazoleglycerol-phosphate dehydratase (IGPDH), EC 4.2.1.19
   D-erythro-1-(Imidazol-4-yl)glycerol 3-phosphate + H+ => H2O + 3-(Imidazol-4-yl)-2-oxopropyl phosphate  (cytosol)

442. nicotinic acid mononucleotide pyrophosphorylase (NAMNPP), EC 6.3.4.21
   ATP C10H12N5O13P3 + H2O + Nicotinate + 5-Phospho-alpha-D-ribose 1-diphosphate => ADP C10H12N5O10P2 + Nicotinate D-ribonucleotide + Phosphate + Diphosphate  (cytosol)

443. phosphoribosylpyrophosphate synthetase (PRPPS), EC 2.7.6.1
   ATP C10H12N5O13P3 + Alpha-D-Ribose 5-phosphate <=> AMP + H+ + 5-Phospho-alpha-D-ribose 1-diphosphate  (cytosol)

444. uracil phosphoribosyltransferase (UPPRT), EC 2.4.2.9
   5-Phospho-alpha-D-ribose 1-diphosphate + Uracil => Diphosphate + UMP  (cytosol)

445. glutamine phosphoribosyldiphosphate amidotransferase (GLUPRT), EC 2.4.2.14
   gln-L + H2O + 5-Phospho-alpha-D-ribose 1-diphosphate => glu-L + Diphosphate + 5-Phospho-beta-D-ribosylamine  (cytosol)

446. L-Lactate dehydrogenase (ubiquinone) (L-LACD2)
   lac-L + ubq8 => Pyruvate + ubq8h2  (cytosol)

447. L-aspartate oxidase (ASPO6), EC 1.4.3.16
   asp-L + O2 => Hydrogen peroxide + H+ + Iminoaspartate  (cytosol)

448. aspartate carbamoyltransferase (ASPCT), EC 2.1.3.2
   asp-L + Carbamoyl phosphate => N-Carbamoyl-L-aspartate + H+ + Phosphate  (cytosol)

449. dihydroorotase (DHORTS), EC 3.5.2.3
   (S)-Dihydroorotate + H2O <=> N-Carbamoyl-L-aspartate + H+  (cytosol)

450. adenylosuccinate synthetase (ADSS), EC 6.3.4.4
   asp-L + GTP C10H12N5O14P3 + IMP => N6-(1,2-Dicarboxyethyl)-AMP + GDP C10H12N5O11P2 + 2 H+ + Phosphate  (cytosol)

451. Asparaginyl-tRNA synthetase (ASNTRS), EC 6.1.1.22
   asn-L + ATP C10H12N5O13P3 + TRNA Asn C10H17O10PR2 => AMP + L-Asparaginyl-tRNA(Asn) + Diphosphate  (cytosol)

452. Glutaminyl-tRNA synthetase (GLNTRS), EC 6.1.1.18
   ATP C10H12N5O13P3 + gln-L + TRNA(Gln) => AMP + L-Glutaminyl-tRNA(Gln) + Diphosphate  (cytosol)

453. carbamoyl-phosphate synthase (glutamine-hydrolysing) (CBPS), EC 6.3.5.5
   2 ATP C10H12N5O13P3 + gln-L + H2O + Bicarbonate => 2 ADP C10H12N5O10P2 + Carbamoyl phosphate + glu-L + 2 H+ + Phosphate  (cytosol)

454. glutaminase (GLUN), EC 1.4.1.13, 1.4.7.1, 3.5.1.2
   gln-L + H2O => glu-L + Ammonium  (cytosol)

455. CTP synthase (glutamine) (CTPS2), EC 6.3.4.2
   ATP C10H12N5O13P3 + gln-L + H2O + UTP C9H11N2O15P3 => ADP C10H12N5O10P2 + CTP C9H12N3O14P3 + glu-L + 2 H+ + Phosphate  (cytosol)

456. hydroxymethylpyrimidine kinase (CTP) (HMPK2)
   4-Amino-5-hydroxymethyl-2-methylpyrimidine + CTP C9H12N3O14P3 => 4-Amino-2-methyl-5-phosphomethylpyrimidine + CDP C9H12N3O11P2 + H+  (cytosol)

457. GMP synthase (glutamine-hydrolysing) (GMPS2), EC 6.3.5.2
   ATP C10H12N5O13P3 + gln-L + H2O + Xanthosine 5'-phosphate => AMP + glu-L + GMP + 2 H+ + Diphosphate  (cytosol)

458. adenosylcobyric acid synthase (ADCOBHEXS)
   Adenosyl cobyrinate diamide + 4 ATP C10H12N5O13P3 + 4 gln-L + 4 H2O => Adenosyl-cobyric acid + 4 ADP C10H12N5O10P2 + 4 glu-L + 4 H+ + 4 Phosphate  (cytosol)

459. adenosylcobinamide-phosphate synthase (ADCOBAS)
   1ap2ol + Adenosyl-cobyric acid => adcoba + H2O  (cytosol)

460. Cobinamide adenyltransferase (CBIAT), EC 2.5.1.17
   ATP C10H12N5O13P3 + Cobinamide + H2O <=> adcoba + Phosphate + Diphosphate  (cytosol)

461. Adenosyl cobinamide kinase (ADCOBAK)
   adcoba + ATP C10H12N5O13P3 => adcobap + ADP C10H12N5O10P2 + H+  (cytosol)

462. Adenosyl cobainamide GTP transferase (ACBIPGT), EC 2.7.7.62
   adcobap + GTP C10H12N5O14P3 + H+ => adgcoba + Diphosphate  (cytosol)

463. adenosylcobinamide-phosphate synthase (ADCPS2), EC 6.3.1.10
   1ap2olp + Adenosyl-cobyric acid + ATP C10H12N5O13P3 => adcobap + ADP C10H12N5O10P2 + H+ + Phosphate  (cytosol)

464. Cob(II)yrinate a,c-diamide synthase (glutamine-hydrolysing) (CYRDAS)
   4 ATP C10H12N5O13P3 + 2 cobrnt + 4 gln-L + 2 H2O => 4 ADP C10H12N5O10P2 + 2 Cob(II)yrinate a,c diamide + 4 glu-L + 2 H+ + 2 Diphosphate  (cytosol)

465. cob(II)yrinic acid a,c-diamide reductase (CO2DAMR)
   2 Cob(II)yrinate a,c diamide + NADH => 2 Cob(I)yrinate a,c diamide + H+ + NAD+  (cytosol)

466. cob(I)yrinic acid a,c-diamide adenosyltransferase (CYRDAAT), EC 2.5.1.17
   ATP C10H12N5O13P3 + Cob(I)yrinate a,c diamide + H+ => Adenosyl cobyrinate diamide + Inorganic triphosphate  (cytosol)

467. phosphoserine phosphatase (L-serine) (PSP_L), EC 3.1.3.3
   H2O + pser-L => Phosphate + ser-L  (cytosol)

468. L-serine deaminase (SERD_L), EC 4.3.1.15, 4.3.1.17, 4.3.1.19
   ser-L => Ammonium + Pyruvate  (cytosol)

469. Seryl-tRNA synthetase (SERTRS), EC 6.1.1.11
   ATP C10H12N5O13P3 + ser-L + TRNA(Ser) => AMP + Diphosphate + L-Seryl-tRNA(Ser)  (cytosol)

470. CDPdiacylglycerol-serine O-phosphatidyltransferase (CDPDSP)
   cdpdag + ser-L => CMP + H+ + ps  (cytosol)

471. Phosphatidylserine syntase (Ecoli) (PSSA_EC)
   0.02 CDPdiacylglycerol (E coli) + ser-L <=> CMP + H+ + 0.02 Phosphatidylserine (Ecoli)  (cytosol)

472. Phosphatidylserine decarboxylase (Ecoli) (PSD_EC), EC 4.1.1.65
   H+ + 0.02 Phosphatidylserine (Ecoli) => CO2 + 0.02 Phosphatidylethanolamine (ecoli)  (cytosol)

473. ethanolamine phosphotransferase (PEPT_EC), EC 2.7.8.1
   CMP + H+ + 0.02 Phosphatidylethanolamine (ecoli) <=> 0.02 1,2-Diacylglycerol (E.coli) + CDPethanolamine  (cytosol)

474. Diacylglycerol kinase (DAGK_EC)
   0.02 1,2-Diacylglycerol (E.coli) + ATP C10H12N5O13P3 => ADP C10H12N5O10P2 + H+ + 0.02 Phosphatidate (E.coli)  (cytosol)

475. NAD-dependent threonine 4-phosphate dehydrogenase (THPDH)
   NAD+ + O-Phospho-4-hydroxy-L-threonine => amopbut-L + H+ + NADH  (cytosol)

476. glucose 6-phosphate dehydrogenase (G6PDH)
   D-Glucose 6-phosphate + NADP+ => 6-phospho-D-glucono-1,5-lactone + H+ + NADPH  (cytosol)

477. glucose 6-phosphate dehydrogenase (G6PDHy)
   D-Glucose 6-phosphate + NADP+ <=> 6-phospho-D-glucono-1,5-lactone + H+ + NADPH  (cytosol)

478. Pyridoxine 5'-phosphate oxidase (anaerboic (PDX5PO2)
   NAD+ + Pyridoxine 5'-phosphate <=> H+ + NADH + Pyridoxal 5'-phosphate  (cytosol)

479. thiazole phosphate synthesis (THZPSN)
   ATP C10H12N5O13P3 + cys-L + 1-deoxy-D-xylulose 5-phosphate + tyr-L => 4-Hydroxy-benzyl alcohol + 4-Methyl-5-(2-phosphoethyl)-thiazole + ala-L + AMP + CO2 + H2O + H+ + Diphosphate  (cytosol)

480. alanine racemase (irreversible) (ALARi)
   ala-L => ala-D  (cytosol)

481. D-Amino acid dehydrogenase (DAAD), EC 1.4.99.1
   ala-D + FAD + H2O => FADH2 + Ammonium + Pyruvate  (cytosol)

482. D-alanine-D-alanine ligase (reversible) (ALAALA)
   2 ala-D + ATP C10H12N5O13P3 <=> ADP C10H12N5O10P2 + D-Alanyl-D-alanine + H+ + Phosphate  (cytosol)

483. Alanyl-tRNA synthetase (ALATRS), EC 6.1.1.7
   ala-L + ATP C10H12N5O13P3 + TRNA(Ala) => L-Alanyl-tRNA(Ala) + AMP + Diphosphate  (cytosol)

484. L-alanine dehydrogenase (ALAD_L), EC 1.4.1.1
   ala-L + H2O + NAD+ => H+ + NADH + Ammonium + Pyruvate  (cytosol)

485. biotin synthase (ala-L producing) (BTS2)
   cys-L + Dethiobiotin <=> ala-L + Biotin + 2 H+  (cytosol)

486. biotin-[acetyl-CoA-carboxylase] ligase (BACCL), EC 6.2.1.11, 6.3.4.10, 6.3.4.11
   ATP C10H12N5O13P3 + Biotin + H+ => Biotinyl 5 AMP + Diphosphate  (cytosol)

487. lactaldehyde dehydrogenase (LCAD)
   H2O + lald-L + NAD+ <=> 2 H+ + lac-L + NADH  (cytosol)

488. L-lactate reversible transport via proton symport (L-LACt2)
   H+ [extracellular space] + lac-L [extracellular space] <=> H+ [cytosol] + lac-L [cytosol]

489. L-Lactate dehydrogenase (menaquinone) (L-LACD3)
   lac-L + Menaquinone 8 => Menaquinol 8 + Pyruvate  (cytosol)

490. glycerol-3-phosphate dehydrogenase (menaquinone 7) (G3PD4)
   Glycerol 3-phosphate + Menaquinone 7 => Dihydroxyacetone phosphate + Menaquinol 7  (cytosol)

491. UDP-3-0-acyl N-acetylglucosamine deacetylase (UHGADA), EC 3.5.1.108
   H2O + UDP-3-O-(3-hydroxytetradecanoyl)-N-acetylglucosamine => Acetate + UDP-3-O-(3-hydroxytetradecanoyl)-D-glucosamine  (cytosol)

492. UDP-N-acetylglucosamine 2-epimerase (UAG2E), EC 5.1.3.14
   UDP-N-acetyl-D-glucosamine <=> UDP-N-acetyl-D-mannosamine  (cytosol)

493. UDP-N-acetyl-D-mannosamine oxidoreductase (UACMAMO), EC 1.1.1.336
   H2O + 2 NAD+ + UDP-N-acetyl-D-mannosamine => 3 H+ + 2 NADH + UDP-N-acetyl-D-mannosaminouronate  (cytosol)

494. glutaryl-CoA dehydrogenase (GCOAD)
   Glutaryl-CoA mitochondria + NADP+ => Crotonoyl-CoA + CO2 + NADPH  (cytosol)

495. threonine aldolase (THRA), EC 4.1.2.48, 4.1.2.5
   thr-L <=> Acetaldehyde + Glycine  (cytosol)

496. acetaldehyde dehydrogenase (acetylating) (ACALDi)
   Acetaldehyde + CoA + NAD+ => Acetyl-CoA + H+ + NADH  (cytosol)

497. alcohol dehydrogenase (ethanol: NAD) (ALCD2x), EC 1.1.1.1, 1.1.1.71
   Ethanol + NAD+ <=> Acetaldehyde + H+ + NADH  (cytosol)

498. 5,10-methylenetetrahydrofolate reductase (NADH) (MTHFR2), EC 1.5.1.20
   2 H+ + 5,10-Methylenetetrahydrofolate + NADH => 5-Methyltetrahydrofolate + NAD+  (cytosol)

499. methylenetetrahydrofolate dehydrogenase (NADP) (MTHFD), EC 1.5.1.5
   5,10-Methylenetetrahydrofolate + NADP+ <=> 5,10-Methenyltetrahydrofolate + NADPH  (cytosol)

500. methenyltetrahydrofolate cyclohydrolase (MTHFC), EC 1.5.1.15, 3.5.4.9
   H2O + 5,10-Methenyltetrahydrofolate <=> 10-Formyltetrahydrofolate + H+  (cytosol)

501. formyltetrahydrofolate deformylase (FTHFD), EC 3.5.1.10
   10-Formyltetrahydrofolate + H2O => Formate + H+ + 5,6,7,8-Tetrahydrofolate  (cytosol)

502. IMP dehydrogenase (IMPD), EC 1.1.1.205
   H2O + IMP + NAD+ => H+ + NADH + Xanthosine 5'-phosphate  (cytosol)

503. NADH dehydrogenase (menaquinone-8 & 2 protons) (NADH7), EC 1.6.5.3
   3 H+ [cytosol] + Menaquinone 8 [cytosol] + NADH [cytosol] => 2 H+ [extracellular space] + Menaquinol 8 [cytosol] + NAD+ [cytosol]

504. dihydroorotic acid (menaquinone-8) (DHORD5)
   (S)-Dihydroorotate + Menaquinone 8 => Menaquinol 8 + Orotate  (cytosol)

505. Glycolate oxidase (GLYCTO4)
   2-Demethylmenaquinone 8 + Glycolate => 2-Demethylmenaquinol 8 + Glyoxylate  (cytosol)

506. glycolate transport via proton symport, reversible (GLYCLTt2r)
   Glycolate [extracellular space] + H+ [extracellular space] <=> Glycolate [cytosol] + H+ [cytosol]

507. propionate transport in/out via proton symport (PPAt6)
   H+ [extracellular space] + Propionate (n-C3:0) [extracellular space] <=> H+ [cytosol] + Propionate (n-C3:0) [cytosol]

508. succinate-semialdehyde dehydrogenase (NADP) (SSALy), EC 1.2.1.16, 1.2.1.79
   H2O + NADP+ + Succinic semialdehyde => 2 H+ + NADPH + Succinate  (cytosol)

509. lysine 2,3-aminomutase (LYSAM), EC 5.4.3.2
   lys-L <=> (3S)-3,6-Diaminohexanoate  (cytosol)

510. Lysyl-tRNA synthetase (LYSTRS), EC 6.1.1.6
   ATP C10H12N5O13P3 + lys-L + TRNA(Lys) => AMP + L-Lysine-tRNA (Lys) + Diphosphate  (cytosol)

511. histidinol-phosphatase (HISTP), EC 3.1.3.15
   H2O + L-Histidinol phosphate => L-Histidinol + Phosphate  (cytosol)

512. histidinol dehydrogenase (HISTD), EC 1.1.1.23
   H2O + L-Histidinol + 2 NAD+ => 3 H+ + his-L + 2 NADH  (cytosol)

513. Histidyl-tRNA synthetase (HISTRS), EC 6.1.1.21
   ATP C10H12N5O13P3 + his-L + TRNA(His) => AMP + L-Histidyl-tRNA(His) + Diphosphate  (cytosol)

514. Prolyl-tRNA synthetase (PROTRS), EC 6.1.1.15
   ATP C10H12N5O13P3 + pro-L + TRNA(Pro) => AMP + Diphosphate + L-Prolyl-tRNA(Pro)  (cytosol)

515. L-proline:Na+ symporter (PROt5)
   Sodium [extracellular space] + pro-L [extracellular space] <=> Sodium [cytosol] + pro-L [cytosol]

516. Cysteinyl-tRNA synthetase (CYSTRS), EC 6.1.1.15, 6.1.1.16
   ATP C10H12N5O13P3 + cys-L + TRNA(Cys) => AMP + L-Cysteinyl-tRNA(Cys) + Diphosphate  (cytosol)

517. Tryptophanase (L-cysteine) (TRPAS1), EC 4.4.1.1, 4.4.1.28, 4.4.1.8
   cys-L + H2O => Hydrogen sulfide + H+ + Ammonium + Pyruvate  (cytosol)

518. cystathionine b-lyase (CYSTL), EC 4.4.1.8
   cysth-L + H2O => hcys-L + Ammonium + Pyruvate  (cytosol)

519. Undecaprenyl diphosphate synthase (UDCPDPS), EC 2.5.1, 2.5.1.31, 2.5.1.
   Farnesyl diphosphate + 8 Isopentenyl diphosphate => 8 Diphosphate + Undecaprenyl diphosphate  (cytosol)

520. 1-hydroxy-2-methyl-2-(E)-butenyl 4-diphosphate reductase (ipdp) (IPDPS), EC 1.17.1.2
   1-hydroxy-2-methyl-2-(E)-butenyl 4-diphosphate + H+ + NADH => H2O + Isopentenyl diphosphate + NAD+  (cytosol)

521. Isoleucyl-tRNA synthetase (ILETRS), EC 6.1.1.5
   ATP C10H12N5O13P3 + ile-L + TRNA(Ile) => AMP + L-Isoleucyl-tRNA(Ile) + Diphosphate  (cytosol)

522. Phenylalanyl-tRNA synthetase (PHETRS), EC 6.1.1.20
   ATP C10H12N5O13P3 + phe-L + TRNA(Phe) => AMP + L-Phenylalanyl-tRNA(Phe) + Diphosphate  (cytosol)

523. Threonyl-tRNA synthetase (THRTRS), EC 6.1.1.3
   ATP C10H12N5O13P3 + thr-L + TRNA(Thr) => AMP + Diphosphate + L-Threonyl-tRNA(Thr)  (cytosol)

524. Tyrosyl-tRNA synthetase (TYRTRS), EC 6.1.1.1
   ATP C10H12N5O13P3 + TRNA(Tyr) + tyr-L => AMP + Diphosphate + L-Tyrosyl-tRNA(Tyr)  (cytosol)

525. Valyl-tRNA synthetase (VALTRS), EC 6.1.1.9
   ATP C10H12N5O13P3 + TRNA(Val) + val-L => AMP + Diphosphate + L-Valyl-tRNA(Val)  (cytosol)

526. hydroxymethylpyrimidine kinase (UTP) (HMPK3)
   4-Amino-5-hydroxymethyl-2-methylpyrimidine + UTP C9H11N2O15P3 => 4-Amino-2-methyl-5-phosphomethylpyrimidine + H+ + UDP C9H11N2O12P2  (cytosol)

527. Amylomaltase (maltotriose) (AMALT1), EC 2.4.1.25
   Maltose + Maltotriose => glc-D + Maltotetraose  (cytosol)

528. Amylomaltase (maltotetraose) (AMALT2), EC 2.4.1.25
   Maltose + Maltotetraose => glc-D + Maltopentaose  (cytosol)

529. Amylomaltase (maltopentaose) (AMALT3), EC 2.4.1.25
   Maltose + Maltopentaose => glc-D + Maltohexaose  (cytosol)

530. Amylomaltase (maltohexaose) (AMALT4), EC 2.4.1.25
   Maltose + Maltohexaose => glc-D + Maltoheptaose  (cytosol)

531. Maltodextrin phosphorylase (maltoheptaose) (MLTP3), EC 2.4.1.1
   Maltoheptaose + Phosphate <=> D-Glucose 1-phosphate + Maltohexaose  (cytosol)

532. Maltodextrin phosphorylase (maltopentaose) (MLTP1), EC 2.4.1.1
   Maltopentaose + Phosphate <=> D-Glucose 1-phosphate + Maltotetraose  (cytosol)

533. Maltodextrin phosphorylase (maltohexaose) (MLTP2), EC 2.4.1.1
   Maltohexaose + Phosphate <=> D-Glucose 1-phosphate + Maltopentaose  (cytosol)

534. glucose-1-phosphate adenylyltransferase (GLGC), EC 2.7.7.27
   ATP C10H12N5O13P3 + D-Glucose 1-phosphate + H+ => ADPglucose + Diphosphate  (cytosol)

535. glycogen synthase (ADPGlc) (GLCS1), EC 2.4.1.21
   ADPglucose => ADP C10H12N5O10P2 + Glycogen C6H10O5 + H+  (cytosol)

536. glycogen phosphorylase (GLCP)
   Glycogen C6H10O5 + Phosphate => D-Glucose 1-phosphate  (cytosol)

537. galactonate dehydratase (GALCTND), EC 4.2.1.140, 4.2.1.6
   galctn-D => 2-Dehydro-3-deoxy-D-galactonate + H2O  (cytosol)

538. 2-dehydro-3-deoxygalactonokinase (DDGALK), EC 2.7.1.178, 2.7.1.58
   2-Dehydro-3-deoxy-D-galactonate + ATP C10H12N5O13P3 => 2-Dehydro-3-deoxy-D-galactonate 6-phosphate + ADP C10H12N5O10P2 + H+  (cytosol)

539. 2-dehydro-3-deoxy-6-phosphogalactonate aldolase (DD6PGA)
   2-Dehydro-3-deoxy-D-galactonate 6-phosphate => Glyceraldehyde 3-phosphate + Pyruvate  (cytosol)

540. gluconokinase (GNK), EC 2.7.1.12
   ATP C10H12N5O13P3 + glcn-D => 6-Phospho-D-gluconate + ADP C10H12N5O10P2 + H+  (cytosol)

541. phosphogluconate dehydrogenase (PGDH)
   6-Phospho-D-gluconate + NADP+ => CO2 + NADPH + ru5p-D  (cytosol)

542. arabinose-5-phosphate isomerase (A5PISO), EC 5.3.1.13
   ru5p-D <=> D-Arabinose 5-phosphate  (cytosol)

543. Phosphoribulokinase (PRKIN)
   ATP C10H12N5O13P3 + ru5p-D => ADP C10H12N5O10P2 + H+ + D-Ribulose 1,5-bisphosphate  (cytosol)

544. ribulose 5-phosphate 3-epimerase (RPE), EC 5.1.3.1
   ru5p-D <=> xu5p-D  (cytosol)

545. ribose-5-phosphate isomerase (RPI), EC 5.3.1.6
   Alpha-D-Ribose 5-phosphate <=> ru5p-D  (cytosol)

546. 3,4-Dihydroxy-2-butanone-4-phosphate synthase (DB4PS), EC 4.1.99.12
   ru5p-D => 3,4-dihydroxy-2-butanone 4-phosphate + Formate + H+  (cytosol)

547. riboflavin synthase (RBFSa), EC 2.5.1.78, 2.5.1.9
   4-(1-D-Ribitylamino)-5-aminouracil + 3,4-dihydroxy-2-butanone 4-phosphate => 6,7-Dimethyl-8-(1-D-ribityl)lumazine + 2 H2O + Phosphate  (cytosol)

548. riboflavin synthase (RBFSb), EC 2.5.1.9
   2 6,7-Dimethyl-8-(1-D-ribityl)lumazine => 4-(1-D-Ribitylamino)-5-aminouracil + Riboflavin C17H20N4O6  (cytosol)

549. riboflavin kinase (RBFK), EC 2.7.1.26
   ATP C10H12N5O13P3 + Riboflavin C17H20N4O6 => ADP C10H12N5O10P2 + FMN + H+  (cytosol)

550. FMN adenylyltransferase (FMNAT), EC 2.7.7.2
   ATP C10H12N5O13P3 + FMN + H+ => FAD + Diphosphate  (cytosol)

551. nicotinate-nucleotide-dimethylbenzimidazole phosphoribosyltransferase (NNDMBRT2)
   Riboflavin C17H20N4O6 => 5,6-Dimethylbenzimidazole + unknown1  (cytosol)

552. phosphogluconate dehydratase (PGDHY)
   6-Phospho-D-gluconate => 2-Dehydro-3-deoxy-D-gluconate 6-phosphate + H2O  (cytosol)

553. 2-dehydro-3-deoxy-phosphogluconate aldolase (EDA), EC 4.1.2.14, 4.1.2.55
   2-Dehydro-3-deoxy-D-gluconate 6-phosphate => Glyceraldehyde 3-phosphate + Pyruvate  (cytosol)

554. 4-hydroxy-2-oxovalerate aldolase (HOXVA)
   4h2oxv => Acetaldehyde + Pyruvate  (cytosol)

555. hydroxypyruvate reductase (HPYRRx), EC 1.1.1.26, 1.1.1.29, 1.1.1.81
   H+ + Hydroxypyruvate + NADH => (R)-Glycerate + NAD+  (cytosol)

556. glycerate kinase (GLYCK), EC 2.7.1.31
   ATP C10H12N5O13P3 + (R)-Glycerate => 3-Phospho-D-glycerate + ADP C10H12N5O10P2 + H+  (cytosol)

557. glycerate dehydrogenase (GLYD)
   H+ + Hydroxypyruvate + NADH <=> (R)-Glycerate + NAD+  (cytosol)

558. hydroxypyruvate reductase (HPYRRy), EC 1.1.1, 1.1.1.79, 1.1.1.81
   H+ + Hydroxypyruvate + NADPH => (R)-Glycerate + NADP+  (cytosol)

559. Hexosaminidase (HXAD), EC 3.2.1.52
   Chitobiose C16H28N2O11 + H2O => 2 N-Acetyl-D-glucosamine  (cytosol)

560. lactase (LACZ), EC 3.2.1.108, 3.2.1.23
   H2O + Lactose => D-Galactose + glc-D  (cytosol)

561. 2-methylisocitrate hydratase (MICITH)
   Cis-2-Methylaconitate + H2O => Methylisocitrate  (cytosol)

562. phosphoglycolate phosphatase (PGLYCP), EC 3.1.3.18
   2-Phosphoglycolate + H2O => Glycolate + Phosphate  (cytosol)

563. phosphomannomutase (PMANM), EC 5.4.2.8
   D-Mannose 1-phosphate <=> D-Mannose 6-phosphate  (cytosol)

564. creatininase (CRET)
   Creatinine + H2O => Creatine cytosol  (cytosol)

565. dihydroxy-acid dehydratase (2,3-dihydroxy-3-methylbutanoate) (DHAD1), EC 4.2.1.9
   (R)-2,3-Dihydroxy-3-methylbutanoate => 3-Methyl-2-oxobutanoate + H2O  (cytosol)

566. homoserine dehydrogenase (NADPH) (HSDy), EC 1.1.1.3
   hom-L + NADP+ <=> L-Aspartate 4-semialdehyde + H+ + NADPH  (cytosol)

567. 3-isopropylmalate dehydrogenase (IPMD), EC 1.1.1.85
   3-Carboxy-2-hydroxy-4-methylpentanoate + NAD+ => 3-Carboxy-4-methyl-2-oxopentanoate + H+ + NADH  (cytosol)

568. 2-Oxo-4-methyl-3-carboxypentanoate decarboxylation (OMCDC), EC 1.1.1.85
   3-Carboxy-4-methyl-2-oxopentanoate + H+ => 4-Methyl-2-oxopentanoate + CO2  (cytosol)

569. 2-oxoisovalerate dehydrogenase (acylating; 4-methyl-2-oxopentaoate) (OIVD1)
   4-Methyl-2-oxopentanoate + CoA + NAD+ <=> CO2 + Isovaleryl-CoA + NADH  (cytosol)

570. acyl-CoA dehydrogenase (isovaleryl-CoA) (ACOAD8)
   Isovaleryl-CoA + NAD+ => 3-Methylbut-2-enoyl-CoA + H+ + NADH  (cytosol)

571. L-allo-threonine aldolase (THRLAD)
   thr-LA => Acetaldehyde + Glycine  (cytosol)

572. D-alanyl-aminopeptidase (DAAOP), EC 3.4.13.22
   D-Alanyl-D-alanine + H2O => 2 ala-D  (extracellular space)

573. formylmethionine deformylase (FMETDF), EC 3.5.1.31
   N Formyl L methionine + H2O => Formate + met-L  (cytosol)

574. gamma-glutamyltransferase (GGTAe2), EC 3.4.19, 3.4.19.13
   Reduced glutathione + H2O => Cys Gly + glu-L  (extracellular space)

575. methylmalonate-semialdehyde dehydrogenase (propanol) (MMSAD2), EC 1.2.1.87
   CoA + NAD+ + Propanal => H+ + NADH + Propanoyl-CoA  (cytosol)

576. methylmalonate-semialdehyde dehydrogenase (malonic semialdehyde) (MMSAD3), EC 1.2.1, 1.2.1.18, 1.2.1.27
   CoA + Malonate semialdehyde + NAD+ => Acetyl-CoA + CO2 + NADH  (cytosol)

577. inorganic diphosphatase (PPA), EC 3.6.1.1
   H2O + Diphosphate => H+ + 2 Phosphate  (cytosol)

578. 5-methylthioribose kinase (MTRK), EC 2.7.1.100
   5-Methylthio-D-ribose + ATP C10H12N5O13P3 => 5-Methylthio-5-deoxy-D-ribose 1-phosphate + ADP C10H12N5O10P2 + H+  (cytosol)

579. phenylacetate-CoA ligase (PACCOAL), EC 6.2.1.30
   ATP C10H12N5O13P3 + CoA + Phenethyl acetate => AMP + Phenylacetyl-CoA + Diphosphate  (cytosol)

580. 3-Fumarylpyruvate acylhydrolase (APYRH)
   3fpyr + H2O => Fumarate + H+ + Pyruvate  (cytosol)

581. 3-carboxy-cis,cis-muconate cycloisomerase (CMCI)
   2c25dho <=> 3cmuc + H+  (cytosol)